Glycine and Serine Metabolism in an organism or community that the file does not name
Subsystem of NT5023 (franciscozorrilla/melanie_screen_GEMs), a genome-scale metabolic model of an organism or community that the file does not name. It holds 6 reactions and 9 genes.
The model file names no subsystems; reactions are grouped by the subsystem or pathway that their identifiers have in BiGG, VMH, KEGG or MetaCyc, so a group may be only a fragment of its pathway.

reaction | equation | compartment | EC | gene rule | PMID
Glycerate kinase | ATP + (R)-Glycerate -> D-Glycerate 2-phosphate + ADP + H+ | cytosol | 2.7.1.31 | LR134354_1_1521 | -
Phosphoglycerate dehydrogenase | 3-Phospho-D-glycerate + Nicotinamide adenine dinucleotide -> 3-Phosphohydroxypyruvate + H+ + Nicotinamide adenine dinucleotide - reduced | cytosol | 1.1.1.95 | LR134354_1_2307 or LR134354_1_845 | -
Phosphoserine transaminase | 3-Phosphohydroxypyruvate + L-Glutamate -> 2-Oxoglutarate + O-Phospho-L-serine | cytosol | 2.6.1.52 | LR134354_1_2207 | -
Phosphoserine phosphatase (L-serine) | H2O + O-Phospho-L-serine -> Phosphate + L-Serine | cytosol | 3.1.3.3 | LR134354_1_2117 or LR134354_1_2187 | -
Glycine hydroxymethyltransferase, reversible | L-Serine + 5,6,7,8-Tetrahydrofolate <-> Glycine + H2O + 5,10-Methylenetetrahydrofolate | cytosol | 2.1.2.1 | LR134354_1_1907 | -
L-serine deaminase | L-Serine -> Ammonium + Pyruvate | cytosol | 4.3.1.19 | LR134354_1_1829 or LR134354_1_2515 | -